Inositol phosphate metabolism in an organism or community that the file does not name
Subsystem of GCM_P1_P5 (itsamit/GCM), a genome-scale metabolic model of an organism or community that the file does not name. It holds 9 reactions and 9 genes.
The model file names no subsystems; reactions are grouped by the subsystem or pathway that their identifiers have in BiGG, VMH, KEGG or MetaCyc, so a group may be only a fragment of its pathway.

1. 1D myo Inositol 1 phosphate phosphohydrolase (rxn00881_c0bsp), EC 3.1.3.25
   Inositol + H2O => L-Inositol + Phosphate  (c0bsp)
   Genes: fig|6666666.1000596.peg.4729 or fig|6666666.1000596.peg.4704

2. myo inositol hexakisphosphate 4 phosphohydrolase (rxn02418_c0bsp), EC 3.1.3.26, 3.1.3.62
   Phytate + H2O <=> Inositol 1,2,3,5,6-pentakisphosphate + Phosphate + H+  (c0bsp)
   Genes: fig|6666666.1000596.peg.1738 or fig|6666666.1000596.peg.3769

3. 1D myo Inositol 4 phosphate phosphohydrolase (rxn00882_c0bsp), EC 3.1.3.25
   Inositol + H2O => Phosphate + L-Inositol  (c0bsp)
   Genes: fig|6666666.1000596.peg.4729 or fig|6666666.1000596.peg.4704

4. D-myo-Inositol 1,3,4,5-tetrakisphosphate 5-phosphohydrolase (rxn02458_c0bsp), EC 3.1.3.56
   Inositol + H2O <=> Inositol 1,3,4-trisphosphate + Phosphate + H+  (c0bsp)
   Genes: fig|6666666.1000596.peg.2330

5. 3D 3 54 Trihydroxycyclohexane 1 2 dione acylhydrolase decyclizing (rxn12147_c0bsp), EC 3.7.1.-, 3.7.1.22
   DKDI + H2O => 5-Deoxy glucuronic + H+  (c0bsp)
   Genes: fig|6666666.1000596.peg.2405

6. D-myo-Inositol-1,4,5-trisphosphate 5-phosphohydrolase (rxn02435_c0bsp), EC 3.1.3.56, 3.1.3.56-
   Ins(1,4,5)P3 + H2O <=> Inositol 1,4-bisphosphate + Phosphate + H+  (c0bsp)
   Genes: fig|6666666.1000596.peg.2330

7. 1D myo Inositol 1 phosphate phosphohydrolase (rxn00881_c0ml), EC 3.1.3.25
   Inositol + H2O => L-Inositol + Phosphate  (c0ml)
   Genes: fig|6666666.1000594.peg.278 or fig|6666666.1000594.peg.436

8. myo inositol hexakisphosphate 4 phosphohydrolase (rxn02418_c0ml), EC 3.1.3.26, 3.1.3.62
   Phytate + H2O <=> Inositol 1,2,3,5,6-pentakisphosphate + Phosphate + H+  (c0ml)
   Genes: fig|6666666.1000594.peg.2128

9. 1D myo Inositol 4 phosphate phosphohydrolase (rxn00882_c0ml), EC 3.1.3.25
   Inositol + H2O => Phosphate + L-Inositol  (c0ml)
   Genes: fig|6666666.1000594.peg.278 or fig|6666666.1000594.peg.436

Genes: fig|6666666.1000596.peg.4729, fig|6666666.1000596.peg.4704, fig|6666666.1000596.peg.1738, fig|6666666.1000596.peg.3769, fig|6666666.1000596.peg.2330, fig|6666666.1000596.peg.2405, fig|6666666.1000594.peg.278, fig|6666666.1000594.peg.436, fig|6666666.1000594.peg.2128